Tyrosine metabolism in an organism or community that the file does not name
Subsystem of Flavobacterium_sp_A33_bc77_testmultiplegenomes (TheMEMOLab/SalmonMicrobialGenomeAtlas_SMGA), a genome-scale metabolic model of an organism or community that the file does not name. It holds 4 reactions and 5 genes.
The model file names no subsystems; reactions are grouped by the subsystem or pathway that their identifiers have in BiGG, VMH, KEGG or MetaCyc, so a group may be only a fragment of its pathway.

reaction | equation | compartment | EC | gene rule | PMID
L tyrosine carboxy lyase tyramine forming | H+ + L-Tyrosine => CO2 + Tyramine | cytosol | 4.1.1.25, 4.1.1.28 | Flavobacterium_sp._A33_bc77__testmultiplegenomes.RAST.CDS.3030 or Flavobacterium_sp._A33_bc77__testmultiplegenomes.RAST.CDS.3031 | -
4 fumarylacetoacetate fumarylhydrolase | H+ + Acetoacetate + Fumarate <=> H2O + 4 Fumarylacetoacetate | cytosol | 3.7.1.2 | Flavobacterium_sp._A33_bc77__testmultiplegenomes.RAST.CDS.23 or Flavobacterium_sp._A33_bc77__testmultiplegenomes.RAST.CDS.1576 | -
3 4 Dihydroxy L phenylalanine carboxy lyase | H+ + 3,4-Dihydroxy-L-phenylalanine => CO2 + Dopamine | cytosol | 4.1.1.25, 4.1.1.28 | Flavobacterium_sp._A33_bc77__testmultiplegenomes.RAST.CDS.3030 or Flavobacterium_sp._A33_bc77__testmultiplegenomes.RAST.CDS.3031 | -
Homogentisate oxygen 1 2 oxidoreductase decyclizing | O2 + Homogentisate => H+ + 4 Maleylacetoacetate | cytosol | 1.13.11.5 | Flavobacterium_sp._A33_bc77__testmultiplegenomes.RAST.CDS.2361 | -

Genes: Flavobacterium_sp._A33_bc77__testmultiplegenomes.RAST.CDS.3030, Flavobacterium_sp._A33_bc77__testmultiplegenomes.RAST.CDS.3031, Flavobacterium_sp._A33_bc77__testmultiplegenomes.RAST.CDS.23, Flavobacterium_sp._A33_bc77__testmultiplegenomes.RAST.CDS.1576, Flavobacterium_sp._A33_bc77__testmultiplegenomes.RAST.CDS.2361